Model Exported from COBRA Toolbox (emilpaulitz/PCM): MetaCyc:L-valine biosynthesis
Organism: an organism or community that the file does not name
9 reactions and 4 genes.

1. pyruvate:pyruvate acetaldehydetransferase (decarboxylating); (R00006), EC 2.2.1.6
   2 Pyruvate + H+, proton + 1.04377 prot_G00871 → 2-Acetolactate + CO2, carbon dioxide  (chloroplast)
   Genes: ATSus_1_3G44540

2. 2,3-Dihydroxy-3-methylbutanoate:NADP+ oxidoreductase (isomerizing) (R03051), EC 1.1.1.86
   Nicotinamide adenine dinucleotide phosphate - reduced + H+, proton + 2-Acetolactate + 10.5407 prot_G00928 → Nicotinamide adenine dinucleotide phosphate + (R)-2,3-dihydroxy-3-methylbutanoate  (chloroplast)
   Genes: ATSus_1_3G54120

3. 2,3-Dihydroxy-3-methylbutanoate:NADP+ oxidoreductase (isomerizing) (reversible) (R03051_REV), EC 1.1.1.86
   Nicotinamide adenine dinucleotide phosphate + (R)-2,3-dihydroxy-3-methylbutanoate + 3.27932 prot_G00928 → Nicotinamide adenine dinucleotide phosphate - reduced + H+, proton + 2-Acetolactate  (chloroplast)
   Genes: ATSus_1_3G54120

4. (R)-2,3-dihydroxy-3-methylbutanoate:NADP+ oxidoreductase (isomerizing) (reversible) (R04439_REV), EC 1.1.1.86
   Nicotinamide adenine dinucleotide phosphate - reduced + H+, proton + 2-Acetolactate + 10.5407 prot_G00928 → Nicotinamide adenine dinucleotide phosphate + (R)-2,3-dihydroxy-3-methylbutanoate  (chloroplast)
   Genes: ATSus_1_3G54120

5. (R)-2,3-dihydroxy-3-methylbutanoate:NADP+ oxidoreductase (isomerizing) (R04439), EC 1.1.1.86
   Nicotinamide adenine dinucleotide phosphate + (R)-2,3-dihydroxy-3-methylbutanoate + 3.27932 prot_G00928 → Nicotinamide adenine dinucleotide phosphate - reduced + H+, proton + 2-Acetolactate  (chloroplast)
   Genes: ATSus_1_3G54120

6. (R)-2,3-Dihydroxy-3-methylbutanoate hydro-lyase (R04441), EC 4.2.1.9
   (R)-2,3-dihydroxy-3-methylbutanoate + 0.599089 prot_G00668 → H2O, water + 3-Methyl-2-oxobutanoate  (chloroplast)
   Genes: ATSus_1_3G33130

7. (R)-2,3-Dihydroxy-3-methylbutanoate hydro-lyase (reversible) (R04441_REV), EC 4.2.1.9
   H2O, water + 3-Methyl-2-oxobutanoate + 0.599089 prot_G00668 → (R)-2,3-dihydroxy-3-methylbutanoate  (chloroplast)
   Genes: ATSus_1_3G33130

8. L-Valine:2-oxoglutarate aminotransferase (reversible) (R01214_REV), EC 2.6.1.42
   Glutamate + 3-Methyl-2-oxobutanoate + 0.0598643 prot_G00700 → alpha-Ketoglutarate, 2-Oxoglutarate + L-Valine  (chloroplast)
   Genes: ATSus_1_3G45640

9. L-Valine:2-oxoglutarate aminotransferase (R01214), EC 2.6.1.42
   alpha-Ketoglutarate, 2-Oxoglutarate + L-Valine + 0.0846861 prot_G00700 → Glutamate + 3-Methyl-2-oxobutanoate  (chloroplast)
   Genes: ATSus_1_3G45640

Genes: ATSus_1_3G44540, ATSus_1_3G45640, ATSus_1_3G54120, ATSus_1_3G33130